One subsystem of Swainston2016 - Reconstruction of human metabolic network (Recon 2.2) (WalhoutLab/eFPA), a genome-scale metabolic model of an organism or community that the file does not name: 1472 reactions and 242 genes (part 5 of 11).

- L-cysteine [extracellular space] + sodium(1+) [extracellular space] + L-tyrosine [cytoplasm] -> L-cysteine [cytoplasm] + sodium(1+) [cytoplasm] + L-tyrosine [extracellular space]. Y+LAT2 Utilized transport, encoded by HGNC:11064.
- L-cysteine [cytoplasm] + L-leucine [extracellular space] + sodium(1+) [extracellular space] -> L-cysteine [extracellular space] + L-leucine [cytoplasm] + sodium(1+) [cytoplasm]. Y+LAT2 Utilized transport, encoded by HGNC:11064.
- L-cysteine [extracellular space] + L-leucine [cytoplasm] + sodium(1+) [extracellular space] -> L-cysteine [cytoplasm] + L-leucine [extracellular space] + sodium(1+) [cytoplasm]. Y+LAT2 Utilized transport, encoded by HGNC:11064.
- L-cysteine [cytoplasm] + sodium(1+) [extracellular space] + L-proline [extracellular space] -> L-cysteine [extracellular space] + sodium(1+) [cytoplasm] + L-proline [cytoplasm]. Y+LAT2 Utilized transport, encoded by HGNC:11064.
- L-cysteine [extracellular space] + sodium(1+) [extracellular space] + L-proline [cytoplasm] -> L-cysteine [cytoplasm] + sodium(1+) [cytoplasm] + L-proline [extracellular space]. Y+LAT2 Utilized transport, encoded by HGNC:11064.
- L-cysteine [cytoplasm] + sodium(1+) [extracellular space] + L-valine [extracellular space] -> L-cysteine [extracellular space] + sodium(1+) [cytoplasm] + L-valine [cytoplasm]. Y+LAT2 Utilized transport, encoded by HGNC:11064.
- L-cysteine [extracellular space] + sodium(1+) [extracellular space] + L-valine [cytoplasm] -> L-cysteine [cytoplasm] + sodium(1+) [cytoplasm] + L-valine [extracellular space]. Y+LAT2 Utilized transport, encoded by HGNC:11064.
- L-cysteine [cytoplasm] + L-homoserine [extracellular space] + sodium(1+) [extracellular space] -> L-cysteine [extracellular space] + L-homoserine [cytoplasm] + sodium(1+) [cytoplasm]. Y+LAT2 Utilized transport, encoded by HGNC:11064.
- L-cysteine [extracellular space] + L-homoserine [cytoplasm] + sodium(1+) [extracellular space] -> L-cysteine [cytoplasm] + L-homoserine [extracellular space] + sodium(1+) [cytoplasm]. Y+LAT2 Utilized transport, encoded by HGNC:11064.
- L-cysteine [cytoplasm] + L-isoleucine [extracellular space] + sodium(1+) [extracellular space] -> L-cysteine [extracellular space] + L-isoleucine [cytoplasm] + sodium(1+) [cytoplasm]. Y+LAT2 Utilized transport, encoded by HGNC:11064.
- L-cysteine [extracellular space] + L-isoleucine [cytoplasm] + sodium(1+) [extracellular space] -> L-cysteine [cytoplasm] + L-isoleucine [extracellular space] + sodium(1+) [cytoplasm]. Y+LAT2 Utilized transport, encoded by HGNC:11064.
- L-cysteine [cytoplasm] + L-lysinium(1+) [extracellular space] -> L-cysteine [extracellular space] + L-lysinium(1+) [cytoplasm]. Amino Acid-Polyamine-Organocation (APC) TCDB:2.A.3.8.15, encoded by HGNC:11067.
- L-cysteine [extracellular space] + L-lysinium(1+) [cytoplasm] + sodium(1+) [extracellular space] -> L-cysteine [cytoplasm] + L-lysinium(1+) [extracellular space] + sodium(1+) [cytoplasm]. Y+LAT2 Utilized transport, encoded by HGNC:11064.
- L-cysteine [cytoplasm] + ornithine [extracellular space] -> L-cysteine [extracellular space] + ornithine [cytoplasm]. Amino Acid-Polyamine-Organocation (APC) TCDB:2.A.3.8.15, encoded by HGNC:11067.
- L-cysteine [extracellular space] + sodium(1+) [extracellular space] + ornithine [cytoplasm] -> L-cysteine [cytoplasm] + sodium(1+) [cytoplasm] + ornithine [extracellular space]. Y+LAT2 Utilized transport, encoded by HGNC:11064.
- L-cysteine [cytoplasm] + L-histidine [extracellular space] -> L-cysteine [extracellular space] + L-histidine [cytoplasm]. Amino Acid-Polyamine-Organocation (APC) TCDB:2.A.3.8.15, encoded by HGNC:11067.
- L-cysteine [extracellular space] + L-histidine [cytoplasm] + sodium(1+) [extracellular space] -> L-cysteine [cytoplasm] + L-histidine [extracellular space] + sodium(1+) [cytoplasm]. Y+LAT2 Utilized transport, encoded by HGNC:11064.
- L-cysteine [extracellular space] + H+ [cytoplasm] + sodium(1+) [extracellular space] <-> L-cysteine [cytoplasm] + H+ [extracellular space] + sodium(1+) [cytoplasm]. transport of L-Cysteine into the cell coupled with co-transport with Sodium and counter transport with proton by SNAT5 transporter., encoded by HGNC:18070. PMID 12845534. NOTES: SNAT5 performs both symport with sodium and antiport with proton, for the net transport of neutral amino acid into the cell. Cellular localization has been reported in stomach, brain, liver, lung, small intestine, spleen, colon and kidney. (PMID: 12845534)
- L-ascorbate [extracellular space] + sodium(1+) [extracellular space] <-> L-ascorbate [cytoplasm] + sodium(1+) [cytoplasm]. L-ascorbate transport via proton symport, encoded by HGNC:10973 or HGNC:10974.
- L-ascorbate [extracellular space] <-> L-ascorbate [cytoplasm]. L-ascorbate transport via facilitated diffusion, no gene assigned.
- calcium(2+) [cytoplasm] + 3 sodium(1+) [extracellular space] <-> calcium(2+) [extracellular space] + 3 sodium(1+) [cytoplasm]. calcium / sodium antiporter (1:3), reversible, encoded by HGNC:11068 or HGNC:11069 or HGNC:11070.
- calcium(2+) [extracellular space] + potassium(1+) [extracellular space] + 4 sodium(1+) [cytoplasm] <-> calcium(2+) [cytoplasm] + potassium(1+) [cytoplasm] + 4 sodium(1+) [extracellular space]. Na+/Ca2+-K+ exchange, encoded by HGNC:10975 or HGNC:10976 or HGNC:10977 or HGNC:10978.
- ATP(4-) [cytoplasm] + calcium(2+) [cytoplasm] + H2O [cytoplasm] -> ADP(3-) [cytoplasm] + calcium(2+) [extracellular space] + H+ [extracellular space] + phosphate [cytoplasm]. Ca ATPase (EC 3.6.3.6), encoded by HGNC:814 or HGNC:815 or HGNC:816 or HGNC:817. PMID 7876199. NOTES: plasma membrane version (SR and ER versions also exist) stoichiometry actually varies (number of Ca/ATP transported). See PMID: 7876199 NJ
- calcium(2+) [extracellular space] + 4 sodium(1+) [cytoplasm] + ammonium [extracellular space] <-> calcium(2+) [cytoplasm] + 4 sodium(1+) [extracellular space] + ammonium [cytoplasm]. Na+/Ca2+-NH4+ exchange, encoded by HGNC:10975 or HGNC:10976.
- adenosine [extracellular space] + sodium(1+) [extracellular space] -> adenosine [cytoplasm] + sodium(1+) [cytoplasm]. adenosine transport (Na/Adn cotransport), encoded by HGNC:11001 or HGNC:11002 or HGNC:16484.
- adenosine [extracellular space] <-> adenosine [cytoplasm]. adenosine facilated transport in cytosol, encoded by HGNC:11003 or HGNC:11004.
- choline [extracellular space] + sodium(1+) [extracellular space] <-> choline [cytoplasm] + sodium(1+) [cytoplasm]. choline, sodium cotransport, encoded by HGNC:14025.
- choline [extracellular space] <-> choline [cytoplasm]. Choline uniport, encoded by HGNC:10966 or HGNC:10969. NOTES: SAB electrogenic, Na indepdendent & rev
- citrate(3-) [extracellular space] + 2 sodium(1+) [extracellular space] <-> citrate(3-) [cytoplasm] + 2 sodium(1+) [cytoplasm]. citrate transport via sodium symport, encoded by HGNC:10917.
- citrate(3-) [extracellular space] + H+ [extracellular space] <-> citrate(3-) [cytoplasm] + H+ [cytoplasm]. Active transport, no gene assigned.
- citrate(3-) [extracellular space] + 4 sodium(1+) [extracellular space] <-> citrate(3-) [cytoplasm] + 4 sodium(1+) [cytoplasm]. citrate transport via sodium symport, encoded by HGNC:23089.
- creatine [extracellular space] + 2 sodium(1+) [extracellular space] <-> creatine [cytoplasm] + 2 sodium(1+) [cytoplasm]. Creatine transport (sodium symport) (2:1), encoded by HGNC:11055.
- creatine [cytoplasm] <-> creatine [extracellular space]. Neurotransmitter:Sodium Symporter (NSS) TCDB:2.A.22.3.4, encoded by HGNC:11055.
- sodium(1+) [cytoplasm] + palmitate [cytoplasm] <-> sodium(1+) [extracellular space] + palmitate [extracellular space]. fatty acid electroneutral transport, encoded by HGNC:10995 or HGNC:10997 or HGNC:10998. NOTES: electroneutral transport NJ
- D-aspartate(1-) [extracellular space] + H+ [extracellular space] + potassium(1+) [cytoplasm] + 3 sodium(1+) [extracellular space] -> D-aspartate(1-) [cytoplasm] + H+ [cytoplasm] + potassium(1+) [extracellular space] + 3 sodium(1+) [cytoplasm]. D-aspartate transport via Na, H symport and K antiport, encoded by HGNC:10939 or HGNC:10940 or HGNC:10941 or HGNC:10944 or HGNC:10945. NOTES: SAB  see Kanai and Hediger 2003
- D-aspartate(1-) [cytoplasm] <-> D-aspartate(1-) [extracellular space]. D-aspartate transport, extracellular, no gene assigned. NOTES: D-aspartate may exit by diffusion or require specific transporters.
- ATP(4-) [cytoplasm] + H2O [cytoplasm] + potassium(1+) [extracellular space] -> ADP(3-) [cytoplasm] + H+ [extracellular space] + potassium(1+) [cytoplasm] + phosphate [cytoplasm]. H+/K+ gastric/non-gastric P-ATPase and ABC ATPase (EC 3.6.3.10), encoded by HGNC:819 and HGNC:820. NOTES: TV, RS (5/16/2005) This reaction are catalyzed by two classes of ATPase pumps (P-and ABC types)
- L-aspartate(1-) [extracellular space] + H+ [extracellular space] + potassium(1+) [cytoplasm] + 3 sodium(1+) [extracellular space] -> L-aspartate(1-) [cytoplasm] + H+ [cytoplasm] + potassium(1+) [extracellular space] + 3 sodium(1+) [cytoplasm]. L-aspartate transport via Na, H symport and K antiport, encoded by HGNC:10939 or HGNC:10940 or HGNC:10941 or HGNC:10944 or HGNC:10945. NOTES: SAB  see Kanai and Hediger 2003
- L-aspartate(1-) [cytoplasm] -> L-aspartate(1-) [extracellular space]. diffusion of aspartate into blood, no gene assigned.
- L-aspartate(1-) [extracellular space] + sodium(1+) [extracellular space] -> L-aspartate(1-) [cytoplasm] + sodium(1+) [cytoplasm]. Major Facilitator(MFS) TCDB:2.A.18.6.3, no gene assigned.
- sodium(1+) [cytoplasm] + oleate [cytoplasm] <-> sodium(1+) [extracellular space] + oleate [extracellular space]. fatty acid electroneutral transport, encoded by HGNC:10995. NOTES: electroneutral transport NJ
- ATP(4-) [cytoplasm] + biotinate [extracellular space] + H2O [cytoplasm] + sodium(1+) [extracellular space] -> ADP(3-) [cytoplasm] + biotinate [cytoplasm] + H+ [cytoplasm] + sodium(1+) [cytoplasm] + phosphate [cytoplasm]. Biotin transport via sodium symport, encoded by HGNC:11041. NOTES: _01-25-05 based on Wang et al., 1999, JBC, 274(21), 14875-14888. IT 03-07-05:replaced IT: now based on  Balamurugan et al, 2005, Am J Physiol Renal Physiol, 288, F823-831,2005
- biotinate [extracellular space] + H+ [extracellular space] <-> biotinate [cytoplasm] + H+ [cytoplasm]. Biotin reversible transport via proton symport, encoded by HGNC:10922.
- biotinate [cytoplasm] -> biotinate [extracellular space]. release of biotin across the basolatral membrane, no gene assigned. PMID 10064315. NOTES: biotin release from the enterocytes along the baso-lateral membrane is carrier protein mediated, Na+ independant and eletroneutral (exact protein involved needs to be further investigated). However pantothenic acid seems to compete with biotin for uptake. also in the presence of pantothenate, more amount of biotin exits enterocytes (PMID: 10064315).
- biotinate [extracellular space] + H+ [cytoplasm] -> biotinate [cytoplasm] + H+ [extracellular space]. Biotin uptake (antiport), encoded by HGNC:16266.
- sodium(1+) [cytoplasm] + stearate [cytoplasm] <-> sodium(1+) [extracellular space] + stearate [extracellular space]. fatty acid electroneutral transport, encoded by HGNC:10995. NOTES: electroneutral transport NJ
- (R)-carnitine [extracellular space] + sodium(1+) [extracellular space] -> (R)-carnitine [cytoplasm] + sodium(1+) [cytoplasm]. L-carnitine inward transport by Na+ symport, encoded by HGNC:10969.
- (R)-carnitine [extracellular space] <-> (R)-carnitine [cytoplasm]. L-carnitine reversible transport, encoded by HGNC:10969.
- (R)-carnitine [cytoplasm] + H+ [extracellular space] -> (R)-carnitine [extracellular space] + H+ [cytoplasm]. L-carnitine outward transport (H+ antiport), encoded by HGNC:10968. NOTES: SAB H+ stoichiometry unknown
- arachidate [cytoplasm] + sodium(1+) [cytoplasm] <-> arachidate [extracellular space] + sodium(1+) [extracellular space]. fatty acid electroneutral transport, encoded by HGNC:10999. NOTES: electroneutral transport NJ
- arachidate [extracellular space] -> arachidate [cytoplasm]. arachidate transport by FAT, no gene assigned. NOTES: membrane fatty acid transporting protein, transports long chain fatty acids into the cell.
- cytidine [extracellular space] + sodium(1+) [extracellular space] -> cytidine [cytoplasm] + sodium(1+) [cytoplasm]. cytidine transport in via sodium symport, encoded by HGNC:11001 or HGNC:16484.
- cytidine [extracellular space] <-> cytidine [cytoplasm]. cytidine facilated transport in cytosol, encoded by HGNC:11003 or HGNC:11004.
- arachidonate [cytoplasm] + sodium(1+) [cytoplasm] <-> arachidonate [extracellular space] + sodium(1+) [extracellular space]. fatty acid electroneutral transport, encoded by HGNC:10999. NOTES: electroneutral transport NJ
- arachidonate [extracellular space] <-> arachidonate [cytoplasm]. fatty acid transport via diffusion, encoded by HGNC:10999.
- arachidonate [cytoplasm] + ATP(4-) [cytoplasm] + H2O [cytoplasm] -> ADP(3-) [cytoplasm] + arachidonate [extracellular space] + H+ [cytoplasm] + phosphate [cytoplasm]. ATP-binding Cassette (ABC) TCDB:3.A.1.211.1, encoded by HGNC:29.
- arachidonate [extracellular space] + glutathionate(1-) [cytoplasm] + hydrogencarbonate [cytoplasm] <-> arachidonate [cytoplasm] + glutathionate(1-) [extracellular space] + hydrogencarbonate [extracellular space]. Resistance-Nodulation-Cell Division (RND) TCDB:2.A.60.1.2, encoded by HGNC:10955.
- glycocholate [extracellular space] + glutathionate(1-) [cytoplasm] + hydrogencarbonate [cytoplasm] <-> glycocholate [cytoplasm] + glutathionate(1-) [extracellular space] + hydrogencarbonate [extracellular space]. Resistance-Nodulation-Cell Division (RND) TCDB:2.A.60.1.14, encoded by HGNC:10956.
- glycocholate [extracellular space] + hydrogencarbonate [cytoplasm] <-> glycocholate [cytoplasm] + hydrogencarbonate [extracellular space]. glycocholate transport via bicarbonate countertransport, encoded by HGNC:10956 or HGNC:10959 or HGNC:10961.
- ATP(4-) [cytoplasm] + glycocholate [cytoplasm] + H2O [cytoplasm] -> ADP(3-) [cytoplasm] + glycocholate [extracellular space] + H+ [cytoplasm] + phosphate [cytoplasm]. ABC bile acid transporter, encoded by HGNC:14639 or HGNC:42 or HGNC:54. NOTES: GCHOLAt3 rxn in Recon 1 should be modified for its GPR. It is shown that ABCC11 or MRP8 is not only able to catalyze the ATP-energized transport of cyclic nucleotides but also that it is able to mediate the transport of a range of lipophilic anions, inc
- glycocholate [extracellular space] + 2 sodium(1+) [extracellular space] -> glycocholate [cytoplasm] + 2 sodium(1+) [cytoplasm]. glycocholate transport via sodium cotransport, encoded by HGNC:10905 or HGNC:10906. NOTES: electrogenic uptake NJ
- glycocholate [extracellular space] <-> glycocholate [cytoplasm]. bile acid intracellular transport, no gene assigned. NOTES: unknown mechanism, however bile acids need to be secreted out of the cell NJ
- Lepidimoide [extracellular space] + glycocholate [extracellular space] <-> Lepidimoide [cytoplasm] + glycocholate [cytoplasm]. Na(+)/bile acid cotransporter Active transport, encoded by HGNC:10905.
- Lepidimoide [extracellular space] + glycochenodeoxycholate [extracellular space] <-> Lepidimoide [cytoplasm] + glycochenodeoxycholate [cytoplasm]. Active transport, no gene assigned.
- glycochenodeoxycholate [extracellular space] <-> glycochenodeoxycholate [cytoplasm]. bile acid intracellular transport, no gene assigned. NOTES: unknown mechanism, however bile acids need to be secreted out of the cell NJ
- ATP(4-) [cytoplasm] + glycochenodeoxycholate [cytoplasm] + H2O [cytoplasm] -> ADP(3-) [cytoplasm] + glycochenodeoxycholate [extracellular space] + H+ [cytoplasm] + phosphate [cytoplasm]. ATP-binding Cassette (ABC) TCDB:3.A.1.201.2, encoded by HGNC:42.
- glycochenodeoxycholate [extracellular space] + 2 sodium(1+) [extracellular space] -> glycochenodeoxycholate [cytoplasm] + 2 sodium(1+) [cytoplasm]. Glycoside-Pentoside-Hexuronide (GPH):Cation Symporter TCDB:2.A.28.1.1, encoded by HGNC:10905.
- all-cis-docosa-7,10,13,16-tetraenoic acid [cytoplasm] + sodium(1+) [cytoplasm] <-> all-cis-docosa-7,10,13,16-tetraenoic acid [extracellular space] + sodium(1+) [extracellular space]. fatty acid electroneutral transport, encoded by HGNC:10996 or HGNC:10999. NOTES: electroneutral transport NJ
- all-cis-docosa-7,10,13,16-tetraenoic acid [extracellular space] <-> all-cis-docosa-7,10,13,16-tetraenoic acid [cytoplasm]. fatty acid transport via diffusion, no gene assigned.
- estrone 3-sulfate(1-) [extracellular space] + 2 sodium(1+) [extracellular space] -> estrone 3-sulfate(1-) [cytoplasm] + 2 sodium(1+) [cytoplasm]. estrone-3-sulfate transport via sodium cotransport, encoded by HGNC:10905. NOTES: electrogenic uptake NJ
- estrone 3-sulfate(1-) [extracellular space] + hydrogencarbonate [cytoplasm] <-> estrone 3-sulfate(1-) [cytoplasm] + hydrogencarbonate [extracellular space]. estrone 3-sulfate transport via bicarbonate countertransport, encoded by HGNC:10952 or HGNC:10953 or HGNC:10956 or HGNC:10959 or HGNC:10961 or HGNC:10962 or HGNC:13819.
- estrone 3-sulfate(1-) [extracellular space] <-> estrone 3-sulfate(1-) [cytoplasm]. Organic anion transporter 5 Utilized transport, encoded by HGNC:18057.
- bilirubin(2-) [extracellular space] + hydrogencarbonate [cytoplasm] <-> bilirubin(2-) [cytoplasm] + hydrogencarbonate [extracellular space]. bilirubin transport via bicarbonate countertransport, encoded by HGNC:10959.
- bilirubin(2-) [extracellular space] + glutathionate(1-) [cytoplasm] + hydrogencarbonate [cytoplasm] <-> bilirubin(2-) [cytoplasm] + glutathionate(1-) [extracellular space] + hydrogencarbonate [extracellular space]. Resistance-Nodulation-Cell Division (RND) TCDB:2.A.60.1.14, encoded by HGNC:10956.
- glutathionate(1-) [cytoplasm] + hydrogencarbonate [cytoplasm] + taurocholate [extracellular space] <-> glutathionate(1-) [extracellular space] + hydrogencarbonate [extracellular space] + taurocholate [cytoplasm]. Resistance-Nodulation-Cell Division (RND) TCDB:2.A.60.1.14, encoded by HGNC:10956.
- glutathionate(1-) [cytoplasm] + hydrogencarbonate [cytoplasm] + taurochenodeoxycholate [extracellular space] <-> glutathionate(1-) [extracellular space] + hydrogencarbonate [extracellular space] + taurochenodeoxycholate [cytoplasm]. Resistance-Nodulation-Cell Division (RND) TCDB:2.A.60.1.14, encoded by HGNC:10956.
- glutathionate(1-) [cytoplasm] + hydrogencarbonate [cytoplasm] + L-thyroxine [extracellular space] <-> glutathionate(1-) [extracellular space] + hydrogencarbonate [extracellular space] + L-thyroxine [cytoplasm]. Resistance-Nodulation-Cell Division (RND) TCDB:2.A.60.1.14, encoded by HGNC:10956.
- glutathionate(1-) [cytoplasm] + hydrogencarbonate [cytoplasm] + 3,3',5-triiodo-L-thyronine [extracellular space] <-> glutathionate(1-) [extracellular space] + hydrogencarbonate [extracellular space] + 3,3',5-triiodo-L-thyronine [cytoplasm]. Resistance-Nodulation-Cell Division (RND) TCDB:2.A.60.1.14, encoded by HGNC:10956.
- glutathionate(1-) [cytoplasm] + hydrogencarbonate [cytoplasm] + prostaglandin E2(1-) [extracellular space] <-> glutathionate(1-) [extracellular space] + hydrogencarbonate [extracellular space] + prostaglandin E2(1-) [cytoplasm]. Resistance-Nodulation-Cell Division (RND) TCDB:2.A.60.1.14, encoded by HGNC:10956.
- glutathionate(1-) [cytoplasm] + hydrogencarbonate [cytoplasm] + leukotriene C4(2-) [extracellular space] <-> glutathionate(1-) [extracellular space] + hydrogencarbonate [extracellular space] + leukotriene C4(2-) [cytoplasm]. Resistance-Nodulation-Cell Division (RND) TCDB:2.A.60.1.5, encoded by HGNC:10959.
- glutathionate(1-) [cytoplasm] + hydrogencarbonate [cytoplasm] + leukotriene E4(1-) [extracellular space] <-> glutathionate(1-) [extracellular space] + hydrogencarbonate [extracellular space] + leukotriene E4(1-) [cytoplasm]. Resistance-Nodulation-Cell Division (RND) TCDB:2.A.60.1.5, encoded by HGNC:10959.
- glutathionate(1-) [cytoplasm] + hydrogencarbonate [cytoplasm] + histaminium [extracellular space] <-> glutathionate(1-) [extracellular space] + hydrogencarbonate [extracellular space] + histaminium [cytoplasm]. Resistance-Nodulation-Cell Division (RND) TCDB:2.A.60.1.14, encoded by HGNC:10956.
- glutathionate(1-) [cytoplasm] + hydrogencarbonate [cytoplasm] + noradrenaline [extracellular space] <-> glutathionate(1-) [extracellular space] + hydrogencarbonate [extracellular space] + noradrenaline [cytoplasm]. Resistance-Nodulation-Cell Division (RND) TCDB:2.A.60.1.14, encoded by HGNC:10956.
- glutathionate(1-) [cytoplasm] + hydrogencarbonate [cytoplasm] + serotonin(1+) [extracellular space] <-> glutathionate(1-) [extracellular space] + hydrogencarbonate [extracellular space] + serotonin(1+) [cytoplasm]. Resistance-Nodulation-Cell Division (RND) TCDB:2.A.60.1.14, encoded by HGNC:10956.
- glutathionate(1-) [cytoplasm] + hydrogencarbonate [cytoplasm] + leukotriene D4 [extracellular space] <-> glutathionate(1-) [extracellular space] + hydrogencarbonate [extracellular space] + leukotriene D4 [cytoplasm]. Resistance-Nodulation-Cell Division (RND) TCDB:2.A.60.1.2, encoded by HGNC:10955.
- 20-HETE(1-) [extracellular space] + glutathionate(1-) [cytoplasm] + hydrogencarbonate [cytoplasm] <-> 20-HETE(1-) [cytoplasm] + glutathionate(1-) [extracellular space] + hydrogencarbonate [extracellular space]. Resistance-Nodulation-Cell Division (RND) TCDB:2.A.60.1.2, encoded by HGNC:10955.
- glutathionate(1-) [cytoplasm] + hydrogencarbonate [cytoplasm] + leukotriene A4(1-) [extracellular space] <-> glutathionate(1-) [extracellular space] + hydrogencarbonate [extracellular space] + leukotriene A4(1-) [cytoplasm]. Resistance-Nodulation-Cell Division (RND) TCDB:2.A.60.1.2, encoded by HGNC:10955.
- glutathionate(1-) [cytoplasm] + hydrogencarbonate [cytoplasm] + leukotriene B4(1-) [extracellular space] <-> glutathionate(1-) [extracellular space] + hydrogencarbonate [extracellular space] + leukotriene B4(1-) [cytoplasm]. Resistance-Nodulation-Cell Division (RND) TCDB:2.A.60.1.2, encoded by HGNC:10955.
- glutathionate(1-) [cytoplasm] + hydrogencarbonate [cytoplasm] + leukotriene F4 [extracellular space] <-> glutathionate(1-) [extracellular space] + hydrogencarbonate [extracellular space] + leukotriene F4 [cytoplasm]. Resistance-Nodulation-Cell Division (RND) TCDB:2.A.60.1.2, encoded by HGNC:10955.
- prostaglandin A1(1-) [extracellular space] + glutathionate(1-) [cytoplasm] + hydrogencarbonate [cytoplasm] <-> prostaglandin A1(1-) [cytoplasm] + glutathionate(1-) [extracellular space] + hydrogencarbonate [extracellular space]. Resistance-Nodulation-Cell Division (RND) TCDB:2.A.60.1.2, encoded by HGNC:10955.
- prostaglandin A1(1-) [extracellular space] <-> prostaglandin A1(1-) [cytoplasm]. Organic anion transporter 5 Utilized transport, encoded by HGNC:18057.
- prostaglandin A2 [extracellular space] + glutathionate(1-) [cytoplasm] + hydrogencarbonate [cytoplasm] <-> prostaglandin A2 [cytoplasm] + glutathionate(1-) [extracellular space] + hydrogencarbonate [extracellular space]. Resistance-Nodulation-Cell Division (RND) TCDB:2.A.60.1.2, encoded by HGNC:10955.
- prostaglandin A2 [extracellular space] <-> prostaglandin A2 [cytoplasm]. Organic anion transporter 5 Utilized transport, encoded by HGNC:18057.
- prostaglandin B1 [extracellular space] + glutathionate(1-) [cytoplasm] + hydrogencarbonate [cytoplasm] <-> prostaglandin B1 [cytoplasm] + glutathionate(1-) [extracellular space] + hydrogencarbonate [extracellular space]. Resistance-Nodulation-Cell Division (RND) TCDB:2.A.60.1.2, encoded by HGNC:10955.
- prostaglandin B1 [extracellular space] <-> prostaglandin B1 [cytoplasm]. Organic anion transporter 5 Utilized transport, encoded by HGNC:18057.
- prostaglandin B2 [extracellular space] + glutathionate(1-) [cytoplasm] + hydrogencarbonate [cytoplasm] <-> prostaglandin B2 [cytoplasm] + glutathionate(1-) [extracellular space] + hydrogencarbonate [extracellular space]. Resistance-Nodulation-Cell Division (RND) TCDB:2.A.60.1.2, encoded by HGNC:10955.
- prostaglandin B2 [extracellular space] <-> prostaglandin B2 [cytoplasm]. Organic anion transporter 5 Utilized transport, encoded by HGNC:18057.
- prostaglandin C1(1-) [extracellular space] + glutathionate(1-) [cytoplasm] + hydrogencarbonate [cytoplasm] <-> prostaglandin C1(1-) [cytoplasm] + glutathionate(1-) [extracellular space] + hydrogencarbonate [extracellular space]. Resistance-Nodulation-Cell Division (RND) TCDB:2.A.60.1.2, encoded by HGNC:10955.
- prostaglandin C1(1-) [extracellular space] <-> prostaglandin C1(1-) [cytoplasm]. Organic anion transporter 5 Utilized transport, encoded by HGNC:18057.
- prostaglandin C2 [extracellular space] + glutathionate(1-) [cytoplasm] + hydrogencarbonate [cytoplasm] <-> prostaglandin C2 [cytoplasm] + glutathionate(1-) [extracellular space] + hydrogencarbonate [extracellular space]. Resistance-Nodulation-Cell Division (RND) TCDB:2.A.60.1.2, encoded by HGNC:10955.
- prostaglandin C2 [extracellular space] <-> prostaglandin C2 [cytoplasm]. Organic anion transporter 5 Utilized transport, encoded by HGNC:18057.
- prostaglandin D1 [extracellular space] + glutathionate(1-) [cytoplasm] + hydrogencarbonate [cytoplasm] <-> prostaglandin D1 [cytoplasm] + glutathionate(1-) [extracellular space] + hydrogencarbonate [extracellular space]. Resistance-Nodulation-Cell Division (RND) TCDB:2.A.60.1.2, encoded by HGNC:10955.
- prostaglandin D1 [extracellular space] <-> prostaglandin D1 [cytoplasm]. Organic anion transporter 5 Utilized transport, encoded by HGNC:18057.
- glutathionate(1-) [cytoplasm] + hydrogencarbonate [cytoplasm] + prostaglandin D2(1-) [extracellular space] <-> glutathionate(1-) [extracellular space] + hydrogencarbonate [extracellular space] + prostaglandin D2(1-) [cytoplasm]. Resistance-Nodulation-Cell Division (RND) TCDB:2.A.60.1.2, encoded by HGNC:10955.
- prostaglandin D3 [extracellular space] + glutathionate(1-) [cytoplasm] + hydrogencarbonate [cytoplasm] <-> prostaglandin D3 [cytoplasm] + glutathionate(1-) [extracellular space] + hydrogencarbonate [extracellular space]. Resistance-Nodulation-Cell Division (RND) TCDB:2.A.60.1.2, encoded by HGNC:10955.
- prostaglandin D3 [extracellular space] <-> prostaglandin D3 [cytoplasm]. Organic anion transporter 5 Utilized transport, encoded by HGNC:18057.
- glutathionate(1-) [cytoplasm] + hydrogencarbonate [cytoplasm] + prostaglandin E1(1-) [extracellular space] <-> glutathionate(1-) [extracellular space] + hydrogencarbonate [extracellular space] + prostaglandin E1(1-) [cytoplasm]. Resistance-Nodulation-Cell Division (RND) TCDB:2.A.60.1.2, encoded by HGNC:10955.
- prostaglandin E3 [extracellular space] + glutathionate(1-) [cytoplasm] + hydrogencarbonate [cytoplasm] <-> prostaglandin E3 [cytoplasm] + glutathionate(1-) [extracellular space] + hydrogencarbonate [extracellular space]. Resistance-Nodulation-Cell Division (RND) TCDB:2.A.60.1.2, encoded by HGNC:10955.
- prostaglandin E3 [extracellular space] <-> prostaglandin E3 [cytoplasm]. Organic anion transporter 5 Utilized transport, encoded by HGNC:18057.
- prostaglandin F1alpha [extracellular space] + glutathionate(1-) [cytoplasm] + hydrogencarbonate [cytoplasm] <-> prostaglandin F1alpha [cytoplasm] + glutathionate(1-) [extracellular space] + hydrogencarbonate [extracellular space]. Resistance-Nodulation-Cell Division (RND) TCDB:2.A.60.1.2, encoded by HGNC:10955.
- prostaglandin F1alpha [extracellular space] <-> prostaglandin F1alpha [cytoplasm]. Organic anion transporter 5 Utilized transport, encoded by HGNC:18057.
- glutathionate(1-) [cytoplasm] + hydrogencarbonate [cytoplasm] + prostaglandin F2alpha(1-) [extracellular space] <-> glutathionate(1-) [extracellular space] + hydrogencarbonate [extracellular space] + prostaglandin F2alpha(1-) [cytoplasm]. Resistance-Nodulation-Cell Division (RND) TCDB:2.A.60.1.2, encoded by HGNC:10955.
- prostaglandin F2beta [extracellular space] + glutathionate(1-) [cytoplasm] + hydrogencarbonate [cytoplasm] <-> prostaglandin F2beta [cytoplasm] + glutathionate(1-) [extracellular space] + hydrogencarbonate [extracellular space]. Resistance-Nodulation-Cell Division (RND) TCDB:2.A.60.1.2, encoded by HGNC:10955.
- prostaglandin F2beta [extracellular space] <-> prostaglandin F2beta [cytoplasm]. Organic anion transporter 5 Utilized transport, encoded by HGNC:18057.
- prostaglandin G2 [extracellular space] + glutathionate(1-) [cytoplasm] + hydrogencarbonate [cytoplasm] <-> prostaglandin G2 [cytoplasm] + glutathionate(1-) [extracellular space] + hydrogencarbonate [extracellular space]. Resistance-Nodulation-Cell Division (RND) TCDB:2.A.60.1.2, encoded by HGNC:10955.
- prostaglandin G2 [extracellular space] <-> prostaglandin G2 [cytoplasm]. Organic anion transporter 5 Utilized transport, encoded by HGNC:18057.
- glutathionate(1-) [cytoplasm] + hydrogencarbonate [cytoplasm] + prostaglandin H2(1-) [extracellular space] <-> glutathionate(1-) [extracellular space] + hydrogencarbonate [extracellular space] + prostaglandin H2(1-) [cytoplasm]. Resistance-Nodulation-Cell Division (RND) TCDB:2.A.60.1.2, encoded by HGNC:10955.
- glutathionate(1-) [cytoplasm] + hydrogencarbonate [cytoplasm] + prostaglandin I2(1-) [extracellular space] <-> glutathionate(1-) [extracellular space] + hydrogencarbonate [extracellular space] + prostaglandin I2(1-) [cytoplasm]. Resistance-Nodulation-Cell Division (RND) TCDB:2.A.60.1.2, encoded by HGNC:10955.
- dehydroepiandrosterone sulfate(1-) [extracellular space] + hydrogencarbonate [cytoplasm] <-> dehydroepiandrosterone sulfate(1-) [cytoplasm] + hydrogencarbonate [extracellular space]. dehydroepiandrosterone sulfate transport via bicarbonate countertransport, encoded by HGNC:10956 or HGNC:10959 or HGNC:10961 or HGNC:10962.
- dehydroepiandrosterone sulfate(1-) [endoplasmic reticulum] <-> dehydroepiandrosterone sulfate(1-) [cytoplasm]. dheas intracellular transport, no gene assigned. NOTES: specific mechanism not known NJ
- dehydroepiandrosterone sulfate(1-) [extracellular space] <-> dehydroepiandrosterone sulfate(1-) [cytoplasm]. Organic anion transporter 5 Utilized transport, encoded by HGNC:18057.
- 17beta-estradiol 3-glucosiduronic acid [extracellular space] + hydrogencarbonate [cytoplasm] <-> 17beta-estradiol 3-glucosiduronic acid [cytoplasm] + hydrogencarbonate [extracellular space]. estradiol glucuronide transport via bicarbonate countertransport, encoded by HGNC:10953 or HGNC:10956 or HGNC:10959 or HGNC:10961 or HGNC:13819.
- hydrogencarbonate [cytoplasm] + leukotriene C4(2-) [extracellular space] <-> hydrogencarbonate [extracellular space] + leukotriene C4(2-) [cytoplasm]. leukotriene C4 transport via bicarbonate countertransport, encoded by HGNC:10959 or HGNC:10961.
- hydrogencarbonate [cytoplasm] + prostaglandin D2(1-) [extracellular space] <-> hydrogencarbonate [extracellular space] + prostaglandin D2(1-) [cytoplasm]. prostaglandin transport via bicarbonate countertransport, encoded by HGNC:10955.
- hydrogencarbonate [cytoplasm] + prostaglandin E1(1-) [extracellular space] <-> hydrogencarbonate [extracellular space] + prostaglandin E1(1-) [cytoplasm]. prostaglandin transport via bicarbonate countertransport, encoded by HGNC:10955.
- hydrogencarbonate [cytoplasm] + prostaglandin E2(1-) [extracellular space] <-> hydrogencarbonate [extracellular space] + prostaglandin E2(1-) [cytoplasm]. prostaglandin transport via bicarbonate countertransport, encoded by HGNC:10952 or HGNC:10953 or HGNC:10955 or HGNC:10956.
- hydrogencarbonate [cytoplasm] + prostaglandin H2(1-) [extracellular space] <-> hydrogencarbonate [extracellular space] + prostaglandin H2(1-) [cytoplasm]. Prostaglandin H2 transport, no gene assigned.
- hydrogencarbonate [cytoplasm] + prostaglandin I2(1-) [extracellular space] <-> hydrogencarbonate [extracellular space] + prostaglandin I2(1-) [cytoplasm]. Prostaglandin I2 transport, no gene assigned.
- hydrogencarbonate [cytoplasm] + taurocholate [extracellular space] <-> hydrogencarbonate [extracellular space] + taurocholate [cytoplasm]. taurocholate transport via bicarbonate countertransport, encoded by HGNC:10953 or HGNC:10956 or HGNC:10959 or HGNC:10961.
- hydrogencarbonate [cytoplasm] + L-thyroxine [extracellular space] <-> hydrogencarbonate [extracellular space] + L-thyroxine [cytoplasm]. T4 transport via bicarbonate countertransport, encoded by HGNC:10953 or HGNC:10956 or HGNC:10959 or HGNC:13819.
- hydrogencarbonate [cytoplasm] + 3,3',5-triiodo-L-thyronine [extracellular space] <-> hydrogencarbonate [extracellular space] + 3,3',5-triiodo-L-thyronine [cytoplasm]. T3 transport via bicarbonate countertransport, encoded by HGNC:10953 or HGNC:10956 or HGNC:10959 or HGNC:10961 or HGNC:13819.
- hydrogencarbonate [extracellular space] + 2 sodium(1+) [extracellular space] -> hydrogencarbonate [cytoplasm] + 2 sodium(1+) [cytoplasm]. Anion Exchanger (AE) TCDB:2.A.31.2.8, encoded by HGNC:18168.
- 2 hydrogencarbonate [cytoplasm] + oxalate(2-) [extracellular space] -> 2 hydrogencarbonate [extracellular space] + oxalate(2-) [cytoplasm]. oxalate transport via bicarbonate countertransport, encoded by HGNC:10993 or HGNC:10994 or HGNC:3018.
- hydrogencarbonate [extracellular space] + sodium(1+) [extracellular space] <-> hydrogencarbonate [cytoplasm] + sodium(1+) [cytoplasm]. bicarbonate transport (Na/HCO3 cotransport), encoded by HGNC:11033.
- 2 hydrogencarbonate [cytoplasm] + sulfate [extracellular space] -> 2 hydrogencarbonate [extracellular space] + sulfate [cytoplasm]. sulfate transport via bicarbonate countertransport, encoded by HGNC:10993 or HGNC:10994 or HGNC:14467 or HGNC:14468 or HGNC:14469 or HGNC:14471 or HGNC:3018.
- 3 hydrogencarbonate [extracellular space] + sodium(1+) [extracellular space] <-> 3 hydrogencarbonate [cytoplasm] + sodium(1+) [cytoplasm]. Bicarbonate transport (Na/HCO3 1:3 cotransport), encoded by HGNC:11030. NOTES: Na/hco3 co-transporter, expressed at the basolateral side, meant for uptake of hco3, expressed highly in the intestine (NBC1).
- (4Z,7Z,10Z,13Z,16Z,19Z)-docosahexaenoate [cytoplasm] + sodium(1+) [cytoplasm] <-> (4Z,7Z,10Z,13Z,16Z,19Z)-docosahexaenoate [extracellular space] + sodium(1+) [extracellular space]. fatty acid electroneutral transport, encoded by HGNC:10996 or HGNC:10999. NOTES: electroneutral transport NJ
- (4Z,7Z,10Z,13Z,16Z,19Z)-docosahexaenoate [extracellular space] <-> (4Z,7Z,10Z,13Z,16Z,19Z)-docosahexaenoate [cytoplasm]. fatty acid transport via diffusion, no gene assigned.
- lignocerate [cytoplasm] + sodium(1+) [cytoplasm] <-> lignocerate [extracellular space] + sodium(1+) [extracellular space]. fatty acid electroneutral transport, encoded by HGNC:10996 or HGNC:10999. NOTES: electroneutral transport NJ

Subsystem: Transport, extracellular